BPE_RA9 (Devlin-Moyer/macaw): cob(II)yrinate a,c-diamide biosynthesis II (late cobalt incorporation)
Organism: an organism or community that the file does not name
3 reactions and 3 genes.

1. precorrin 3B synthase;precorrin-3B synthase (R321-RXN), EC 1.14.13.83
   precorrin-3A + NADH + oxygen + H+ → precorrin-3B + NAD+ + H2O  (system)
   Genes: BP0920 or BP0921

2. uroporphyrin-III (C2)-methyltransferase;uroporphyrinogen-III (C2)-methyltransferase;uroporphyrinogen-III C-methyltransferase;S-adenosyl-L-methionine:uroporphyrinogen-III C-methyltransferase (UROPORIIIMETHYLTRANSA-RXN)
   S-adenosyl-L-methionine + uroporphyrinogen-III → S-adenosyl-L-homocysteine + precorrin-1 + H+  (system)
   Genes: BP1055

3. S-adenosyl-L-methionine:precorrin-1 C-methyltransferase;uroporphyrinogen-III (C7)-methyltransferase;uroporphyrin-III (C7)-methyltransferase (RXN-8675)
   precorrin-1 + S-adenosyl-L-methionine → S-adenosyl-L-homocysteine + precorrin-2  (system)
   Genes: BP1055

Genes: BP0920, BP0921, BP1055